Cardiolipin Biosynthesis CL(i-13:0/i-18:0/i-13:0/18:2(9Z,11Z)) (SMP0058975, PW059911)

Organism: Homo sapiens
Category: Disease

Description:
Cardiolipin (CL) is an important component of the inner mitochondrial membrane where it constitutes about 20% of the total lipid composition. It is essential for the optimal function of numerous enzymes that are involved in mitochondrial energy metabolism. (Wikipedia) Cardiolipin biosynthesis occurs mainly in the mitochondria, but there also exists an alternative synthesis route for CDP-diacylglycerol that takes place in the endoplasmic reticulum. This second route may supplement this pathway. All membrane-localized enzymes are coloured dark green in the image. First, dihydroxyacetone phosphate (or glycerone phosphate) from glycolysis is used by the cytosolic enzyme glycerol-3-phosphate dehydrogenase [NAD(+)] to synthesize sn-glycerol 3-phosphate. Second, the mitochondrial outer membrane enzyme glycerol-3-phosphate acyltransferase esterifies an acyl-group to the sn-1 position of sn-glycerol 3-phosphate to form 1-acyl-sn-glycerol 3-phosphate (lysophosphatidic acid or LPA). Third, the enzyme 1-acyl-sn-glycerol-3-phosphate acyltransferase converts LPA into phosphatidic acid (PA or 1,2-diacyl-sn-glycerol 3-phosphate) by esterifying an acyl-group to the sn-2 position of the glycerol backbone. PA is then transferred to the inner mitochondrial membrane to continue cardiolipin synthesis. Fourth, magnesium-dependent phosphatidate cytidylyltransferase catalyzes the conversion of PA into CDP-diacylglycerol. Fifth, CDP-diacylglycerol--glycerol-3-phosphate 3-phosphatidyltransferase synthesizes phosphatidylglycerophosphate (PGP). Sixth, phosphatidylglycerophosphatase and protein-tyrosine phosphatase dephosphorylates PGP to form phosphatidylglycerol (PG). Last, cardiolipin synthase catalyzes the synthesis of cardiolipin by transferring a phosphatidyl group from a second CDP-diacylglycerol to PG. It requires a divalent metal cation cofactor. Newly synthesized cardiolipins undergo remodeling, a process carried out by the enzyme tafazzin. A mutated tafazzin gene disrupts this post-synthetic remodeling and causes Barth syndrome (BTHS), an X-linked human disease (PMID: 16973164). BTHS patients seem to lack acyl specificity and consequently, many potential cardiolipin species can exist (PMID: 16226238).

Steps:
1. NADH + Dihydroxyacetone phosphate + Hydrogen Ion => NAD + Glycerol 3-phosphate; enzyme: Glycerol-3-phosphate dehydrogenase [NAD(+)], cytoplasmic (GPD1)
2. Isotridecanoyl-CoA + Glycerol 3-phosphate => Coenzyme A + LPA(i-13:0/0:0); enzyme: Glycerol-3-phosphate acyltransferase 1, mitochondrial (GPAM)
3. LPA(i-13:0/0:0) + Isooctadecanoyl-CoA => Coenzyme A + PA(i-13:0/i-18:0); enzyme: 1-acyl-sn-glycerol-3-phosphate acyltransferase epsilon (AGPAT5)
4. Cytidine triphosphate + PA(i-13:0/i-18:0) => CDP-DG(i-13:0/i-18:0) + Pyrophosphate; enzyme: Phosphatidate cytidylyltransferase 2 (CDS2); EC 2.7.7.41
5. CDP-DG(i-13:0/i-18:0) + Glycerol 3-phosphate => Cytidine monophosphate + PGP(i-13:0/i-18:0); enzyme: CDP-diacylglycerol--glycerol-3-phosphate 3-phosphatidyltransferase, mitochondrial (PGS1); EC 2.7.8.5
6. PGP(i-13:0/i-18:0) + Water => PG(i-13:0/i-18:0) + Phosphate; enzyme: Phosphatidylglycerophosphatase and protein-tyrosine phosphatase 1 (PTPMT1)
7. PG(i-13:0/i-18:0) + CDP-DG(i-13:0/18:2(9Z,11Z)) => Cytidine monophosphate + CL(i-13:0/i-18:0/i-13:0/18:2(9Z,11Z)); enzyme: Cardiolipin synthase (CRLS1)

Linked pathways:
Glycolysis via Dihydroxyacetone phosphate

Proteins:
Phosphatidate cytidylyltransferase 2 (CDS2, O95674); Cardiolipin synthase (CRLS1, Q9UJA2); CDP-diacylglycerol--glycerol-3-phosphate 3-phosphatidyltransferase, mitochondrial (PGS1, Q32NB8); Glycerol-3-phosphate acyltransferase 1, mitochondrial (GPAM, Q9HCL2); Glycerol-3-phosphate dehydrogenase [NAD(+)], cytoplasmic (GPD1, P21695); Phosphatidylglycerophosphatase and protein-tyrosine phosphatase 1 (PTPMT1, Q8WUK0); 1-acyl-sn-glycerol-3-phosphate acyltransferase epsilon (AGPAT5, Q9NUQ2)

Metabolites:
CDP-DG(i-13:0/18:2(9Z,11Z)); CDP-DG(i-13:0/i-18:0); CL(i-13:0/i-18:0/i-13:0/18:2(9Z,11Z)); Coenzyme A; Cytidine monophosphate; Cytidine triphosphate; Dihydroxyacetone phosphate; Glycerol 3-phosphate; Hydrogen Ion; Isooctadecanoyl-CoA; Isotridecanoyl-CoA; LPA(i-13:0/0:0); NAD; NADH; PA(i-13:0/i-18:0); PG(i-13:0/i-18:0); PGP(i-13:0/i-18:0); Phosphate; Pyrophosphate; Water

References:
PMID 16678169, PMID 21173190, PMID 22409430, PMID 18238778, PMID 16460752, PMID 24549054, PMID 7772607, PMID 14702039, PMID 17974005